N2 metabolism in an organism or community that the file does not name
Subsystem of Core_model_1_0_0_alpha (Subasree514/Flux_Simulations), a genome-scale metabolic model of an organism or community that the file does not name. It holds 6 reactions.

reaction | equation | compartment | EC | gene rule | PMID
NO2 formation,Apoplastic | NADPH + H+ + Nitrate -> Nitrite + H2O + Nicotinamide Adenine Dinucleotide Phosphate | extracellular | - | - | -
NO formation from NO2,Apoplastic | NADPH + 3 H+ + 2 Nitrite -> 2 Nitric oxide + 2 H2O + Nicotinamide Adenine Dinucleotide Phosphate | extracellular | - | - | -
NO2 formation,Nucleus | Nitrate + NADH + H+ -> Nicotinamide Adenine Dinucleotide + H2O + Nitrite | nucleus | 1.7.1.1 | - | -
NO2 formation,Vacuolar | NADH + Nitrate + H+ -> Nitrite + Nicotinamide Adenine Dinucleotide + H2O | vacuole | 1.7.1.1 | - | -
NO synthesis from Arginine,Chloroplastic | H+ + 3 NADPH + 4 OXYGEN-MOLECULE + 2 L-Arginine -> 3 NADP + 2 Nitric oxide + 4 H2O + 2 L-CITRULLINE | plastid | 1.14.13.39 | - | -
Anaerobic nitrite reductase,Cytoplasmic | ferrohemoglobin + 2 H+ + Nitrite -> ferrihemoglobin + Nitric Oxide + H2O | cytoplasm | 1.7.2.- | - | -